Ubiquinone and other terpenoid-quinone biosynthesis in an organism or community that the file does not name
Subsystem of Zea_mays_SEED_model (pascalschlaepferprivate/fba_model_tests), a genome-scale metabolic model of an organism or community that the file does not name. It holds 21 reactions and 1 gene.
The model file names no subsystems; reactions are grouped by the subsystem or pathway that their identifiers have in BiGG, VMH, KEGG or MetaCyc, so a group may be only a fragment of its pathway.

- 2-Oxoglutarate + L-Tyrosine <=> L-Glutamate + p-hydroxyphenylpyruvate in the cytosol_0. L-Tyrosine:2-oxoglutarate aminotransferase (EC 2.6.1.1, 2.6.1.5, 2.6.1.57), encoded by unknown gene.
- O2 + p-hydroxyphenylpyruvate => CO2 + Homogentisate in the cytosol_0. 4 Hydroxyphenylpyruvate oxygen oxidoreductase hydroxylating decarboxylating (EC 1.13.11.27), encoded by unknown gene.
- 2-Oxoglutarate + L-Tyrosine <=> L-Glutamate + p-hydroxyphenylpyruvate in the stroma_0. L-Tyrosine:2-oxoglutarate aminotransferase (EC 2.6.1.1, 2.6.1.5, 2.6.1.57), encoded by unknown gene.
- O2 + p-hydroxyphenylpyruvate => CO2 + Homogentisate in the stroma_0. 4 Hydroxyphenylpyruvate oxygen oxidoreductase hydroxylating decarboxylating d0 (EC 1.13.11.27), encoded by unknown gene.
- Homogentisate + Solanesyl diphosphate => CO2 + PPi + 2-Methyl-6-solanyl-1,4-benzoquinol in the stroma_0. all-trans-nonaprenyl-diphosphate:homogentisate nonaprenyltransferase(decarboxylating) (EC 2.5.1.-, 2.5.1.117), encoded by unknown gene.
- 2-Oxoglutarate + L-Tyrosine <=> L-Glutamate + p-hydroxyphenylpyruvate in the mitochondria_0. L-Tyrosine:2-oxoglutarate aminotransferase (EC 2.6.1.1, 2.6.1.5, 2.6.1.57), encoded by unknown gene.
- 2-Oxoglutarate + L-Tyrosine <=> L-Glutamate + p-hydroxyphenylpyruvate in the peroxisome_0. L-Tyrosine:2-oxoglutarate aminotransferase (EC 2.6.1.1, 2.6.1.5, 2.6.1.57), encoded by unknown gene.
- Chorismate <=> Isochorismate in the stroma_0. Chorismate hydroxymutase (EC 5.4.4.2, 5.4.99.6), encoded by unknown gene.
- 2-Oxoglutarate + H+ + Isochorismate => CO2 + 2-Succinyl-5-enolpyruvyl-6-hydroxy-3-cyclohexene-1-carboxylate in the stroma_0. 2 succinyl 5 enolpyruvyl 6 hydroxy 3 cyclohexene 1 carboxylate synthase d0 (EC 2.2.1.9), encoded by unknown gene.
- 2-Succinyl-5-enolpyruvyl-6-hydroxy-3-cyclohexene-1-carboxylate => Pyruvate + SHCHC in the stroma_0. 2-succinyl-6-hydroxy-2,4-cyclohexadiene-1-carboxylate synthase (EC 4.2.99.20), encoded by GRMZM2G433002.
- SHCHC => H2O + Succinylbenzoate in the stroma_0. 1R 6R 6 hydroxy 2 succinylcyclohexa 2 4 diene 1 carboxylate hydrolyase 2 succinylbenzoate forming d0 (EC 4.2.1.113), encoded by unknown gene.
- NADPH + O2 + H+ + (E)-Cinnamate => H2O + NADP + 4-Coumarate in the cytosol_0. trans-cinnamate,NADPH:oxygen oxidoreductase (4-hydroxylating) (EC 1.14.13.11), encoded by unknown gene.
- ATP + CoA + 4-Coumarate => PPi + AMP + H+ + 4-Coumaroyl-CoA in the cytosol_0. 4-Coumarate:CoA ligase (AMP-forming) (EC 6.2.1.12), encoded by unknown gene.
- H2O + NAD + CoA + 4-Coumaroyl-CoA <=> NADH + Acetyl-CoA + 4-Hydroxybenzoyl-CoA in the cytosol_0. R08767, encoded by unknown gene.
- H2O + 4-Hydroxybenzoyl-CoA => CoA + 2 H+ + 4-Hydroxybenzoate in the cytosol_0. 4-Hydroxybenzoyl-CoA hydrolase (EC 3.1.2.23), encoded by unknown gene.
- NADPH + O2 + H+ + (E)-Cinnamate => H2O + NADP + 4-Coumarate in the endoplasmic_Reticulum_0. trans-cinnamate,NADPH:oxygen oxidoreductase (4-hydroxylating) (EC 1.14.13.11), encoded by unknown gene.
- H+ + Succinylbenzoyl-CoA => H2O + 1,4-Dihydroxy-2-naphthoyl-CoA in the stroma_0. 4 2 carboxyphenyl 4 oxobutanoyl CoA dehydratase cyclizing d0 (EC 4.1.3.36), encoded by unknown gene.
- H2O + 1,4-Dihydroxy-2-naphthoyl-CoA => CoA + H+ + 1-4-Dihydroxy-2-naphthoate in the stroma_0. 1 4 dihydroxy 2 naphthoyl CoA hydrolase d0 (EC 3.1.2.28), encoded by unknown gene.
- H+ + Succinylbenzoyl-CoA => H2O + 1,4-Dihydroxy-2-naphthoyl-CoA in the peroxisome_0. 4 2 carboxyphenyl 4 oxobutanoyl CoA dehydratase cyclizing x0 (EC 4.1.3.36), encoded by unknown gene.
- H2O + 1,4-Dihydroxy-2-naphthoyl-CoA => CoA + H+ + 1-4-Dihydroxy-2-naphthoate in the peroxisome_0. 1 4 dihydroxy 2 naphthoyl CoA hydrolase x0 (EC 3.1.2.28), encoded by unknown gene.
- 4-Hydroxybenzoate + Solanesyl diphosphate => PPi + H+ + Nonaprenyl-4-hydroxybenzoate in the mitochondria_0. solanesyl-diphosphate:4-hydroxybenzoate nonaprenyltransferase (EC 2.5.1.39), encoded by unknown gene.